Phenylobacterium-zucineum (paromita98/RECONSTRUCTION-OF-GENOME-SCALE-METABOLIC-MODEL): adenosine deoxyribonucleotides de novo biosynthesis
Organism: Phenylobacterium zucineum
17 reactions and 2 genes.

reaction | equation | compartment | EC | gene rule | PMID
rxn00107_c0: ATP:2'-deoxy-5-hydroxymethylcytidine-5'-diphosphate phosphotransferase | ATP + 2'-Deoxy-5-hydroxymethylcytidine-5'-diphosphate <-> ADP + 2'-Deoxy-5-hydroxymethylcytidine-5'-triphosphate | cytosol | 2.7.4.6 | NC_011144_1_2038278_2037862 | -
rxn00117_c0: ATP:UDP phosphotransferase | ATP + UDP <-> ADP + UTP | cytosol | 2.7.4.6 | NC_011144_1_2038278_2037862 | -
rxn00237_c0: ATP:GDP phosphotransferase | ATP + GDP <-> ADP + GTP | cytosol | 2.7.4.6 | NC_011144_1_2038278_2037862 | -
rxn00238_c0: ATP:nucleoside-diphosphate phosphotransferase | ATP + NDP <-> ADP + NTP | cytosol | 2.7.4.6 | NC_011144_1_2038278_2037862 | -
rxn00409_c0: ATP:CDP phosphotransferase | ATP + CDP <-> ADP + CTP | cytosol | 2.7.4.6 | NC_011144_1_2038278_2037862 | -
rxn00515_c0: ATP:IDP phosphotransferase | ATP + IDP <-> ADP + ITP | cytosol | 2.7.4.6 | NC_011144_1_2038278_2037862 | -
rxn01512_c0: ATP:dTDP phosphotransferase | ATP + dTDP <-> ADP + TTP | cytosol | 2.7.4.6 | NC_011144_1_2038278_2037862 | -
rxn02517_c0: ATP:dIDP phosphotransferase | ATP + dIDP <-> ADP + dITP | cytosol | 2.7.4.6 | NC_011144_1_2038278_2037862 | -
rxn00839_c0: ATP:dADP phosphotransferase | ATP + dADP <-> ADP + dATP | cytosol | 2.7.4.6 | NC_011144_1_2038278_2037862 | -
rxn01353_c0: ATP:dGDP phosphotransferase | ATP + dGDP <-> ADP + dGTP | cytosol | 2.7.4.6 | NC_011144_1_2038278_2037862 | -
rxn01673_c0: ATP:dCDP phosphotransferase | ATP + dCDP <-> ADP + dCTP | cytosol | 2.7.4.6 | NC_011144_1_2038278_2037862 | -
rxn01678_c0: ATP:dUDP phosphotransferase | ATP + dUDP <-> ADP + dUTP | cytosol | 2.7.4.6 | NC_011144_1_2038278_2037862 | -
rxn05231_c0: 2'-Deoxyadenosine 5'-diphosphate:oxidized-thioredoxin 2'-oxidoreductase | ADP + trdrd -> H2O + dADP + trdox | cytosol | 1.17.4.1 | NC_011144_1_688601_690187 | -
rxn06641_c0: 2'-Deoxyribonucleoside diphosphate:oxidized-thioredoxin 2'-oxidoreductase | H2O + trdox + 2'-Deoxyribonucleoside diphosphate <-> trdrd + Ribonucleoside diphosphate | cytosol | 1.17.4.1 | NC_011144_1_688601_690187 | -
rxn05233_c0: 2'-Deoxyguanosine 5'-diphosphate:oxidized-thioredoxin 2'-oxidoreductase | GDP + trdrd -> H2O + dGDP + trdox | cytosol | 1.17.4.1 | NC_011144_1_688601_690187 | -
rxn06075_c0: 2'-Deoxyuridine 5'-diphosphate:oxidized-thioredoxin 2'-oxidoreductase | UDP + trdrd -> H2O + dUDP + trdox | cytosol | 1.17.4.1 | NC_011144_1_688601_690187 | -
rxn06076_c0: 2'-Deoxycytidine diphosphate:oxidized-thioredoxin 2'-oxidoreductase | CDP + trdrd -> H2O + dCDP + trdox | cytosol | 1.17.4.1 | NC_011144_1_688601_690187 | -